model_PCC7942_SER_SOLARIS (yazid-hoblos/SOLARIS): Oxidative Phosphorylation
Organism: an organism or community that the file does not name
4 reactions and 5 genes.
The model file names no subsystems; reactions are grouped by the subsystem or pathway that their identifiers have in BiGG, VMH, KEGG or MetaCyc, so a group may be only a fragment of its pathway.

- ATP + Phosphate <-> ADP + Diphosphate in the cytosol. Polyphosphate kinase, encoded by SYNPCC7942_RS08000.
- ATP + Diphosphate <-> ADP + Inorganic triphosphate in the cytosol. Polyphosphate kinase, encoded by SYNPCC7942_RS08000.
- H+ + Nicotinamide adenine dinucleotide phosphate - reduced + Oxidized thioredoxin -> Nicotinamide adenine dinucleotide phosphate + Reduced thioredoxin in the cytosol. Thioredoxin reductase (NADPH) (EC 1.8.1.9, 1.6.4.5), encoded by SYNPCC7942_RS03195.
- Nicotinamide adenine dinucleotide + Nicotinamide adenine dinucleotide phosphate - reduced <-> Nicotinamide adenine dinucleotide - reduced + Nicotinamide adenine dinucleotide phosphate in the cytosol. NAD transhydrogenase (EC 1.6.1.3, 1.6.1.2, 1.6.1.1), encoded by SYNPCC7942_RS08215 and SYNPCC7942_RS08220 and SYNPCC7942_RS08225.

Genes: SYNPCC7942_RS08000, SYNPCC7942_RS03195, SYNPCC7942_RS08215, SYNPCC7942_RS08220, SYNPCC7942_RS08225